1-acyl-sn-glycerol-3-phosphate acyltransferase alpha (gene AGPAT1, UniProt Q99943, HMDBP01581, locus 6p21.3); also called 1-AGP acyltransferase 1, 1-AGPAT 1, 1-acylglycerol-3-phosphate O-acyltransferase 1, LPAAT-alpha, Lysophosphatidic acid acyltransferase alpha, Protein G15 (part 76 of 96)

Organism: Homo sapiens

Pathways:
De Novo Triacylglycerol Biosynthesis TG(24:1(15Z)/22:2(13Z,16Z)/22:6(4Z,7Z,10Z,13Z,16Z,19Z)) (SMP24023); De Novo Triacylglycerol Biosynthesis TG(24:1(15Z)/22:2(13Z,16Z)/24:1(15Z)) (SMP24011); De Novo Triacylglycerol Biosynthesis TG(24:1(15Z)/22:4(7Z,10Z,13Z,16Z)/18:2(9Z,12Z)) (SMP24025); De Novo Triacylglycerol Biosynthesis TG(24:1(15Z)/22:4(7Z,10Z,13Z,16Z)/18:3(6Z,9Z,12Z)) (SMP24026); De Novo Triacylglycerol Biosynthesis TG(24:1(15Z)/22:4(7Z,10Z,13Z,16Z)/18:3(9Z,12Z,15Z)) (SMP24031); De Novo Triacylglycerol Biosynthesis TG(24:1(15Z)/22:4(7Z,10Z,13Z,16Z)/18:4(6Z,9Z,12Z,15Z)) (SMP24032); De Novo Triacylglycerol Biosynthesis TG(24:1(15Z)/22:4(7Z,10Z,13Z,16Z)/20:2(11Z,14Z)) (SMP37139); De Novo Triacylglycerol Biosynthesis TG(24:1(15Z)/22:4(7Z,10Z,13Z,16Z)/20:3(8Z,11Z,14Z)) (SMP37140); De Novo Triacylglycerol Biosynthesis TG(24:1(15Z)/22:4(7Z,10Z,13Z,16Z)/20:4(5Z,8Z,11Z,14Z)) (SMP24027); De Novo Triacylglycerol Biosynthesis TG(24:1(15Z)/22:4(7Z,10Z,13Z,16Z)/20:4(8Z,11Z,14Z,17Z)) (SMP24033); De Novo Triacylglycerol Biosynthesis TG(24:1(15Z)/22:4(7Z,10Z,13Z,16Z)/20:5(5Z,8Z,11Z,14Z,17Z)) (SMP24034); De Novo Triacylglycerol Biosynthesis TG(24:1(15Z)/22:4(7Z,10Z,13Z,16Z)/22:2(13Z,16Z)) (SMP24028); De Novo Triacylglycerol Biosynthesis TG(24:1(15Z)/22:4(7Z,10Z,13Z,16Z)/22:4(7Z,10Z,13Z,16Z)) (SMP24029); De Novo Triacylglycerol Biosynthesis TG(24:1(15Z)/22:4(7Z,10Z,13Z,16Z)/22:5(4Z,7Z,10Z,13Z,16Z)) (SMP24030); De Novo Triacylglycerol Biosynthesis TG(24:1(15Z)/22:4(7Z,10Z,13Z,16Z)/22:5(7Z,10Z,13Z,16Z,19Z)) (SMP24035); De Novo Triacylglycerol Biosynthesis TG(24:1(15Z)/22:4(7Z,10Z,13Z,16Z)/22:6(4Z,7Z,10Z,13Z,16Z,19Z)) (SMP24036); De Novo Triacylglycerol Biosynthesis TG(24:1(15Z)/22:4(7Z,10Z,13Z,16Z)/24:1(15Z)) (SMP24024); De Novo Triacylglycerol Biosynthesis TG(24:1(15Z)/22:5(4Z,7Z,10Z,13Z,16Z)/18:2(9Z,12Z)) (SMP24038); De Novo Triacylglycerol Biosynthesis TG(24:1(15Z)/22:5(4Z,7Z,10Z,13Z,16Z)/18:3(6Z,9Z,12Z)) (SMP24039); De Novo Triacylglycerol Biosynthesis TG(24:1(15Z)/22:5(4Z,7Z,10Z,13Z,16Z)/18:3(9Z,12Z,15Z)) (SMP24044); De Novo Triacylglycerol Biosynthesis TG(24:1(15Z)/22:5(4Z,7Z,10Z,13Z,16Z)/18:4(6Z,9Z,12Z,15Z)) (SMP24045); De Novo Triacylglycerol Biosynthesis TG(24:1(15Z)/22:5(4Z,7Z,10Z,13Z,16Z)/20:2(11Z,14Z)) (SMP37141); De Novo Triacylglycerol Biosynthesis TG(24:1(15Z)/22:5(4Z,7Z,10Z,13Z,16Z)/20:3(8Z,11Z,14Z)) (SMP37142); De Novo Triacylglycerol Biosynthesis TG(24:1(15Z)/22:5(4Z,7Z,10Z,13Z,16Z)/20:4(5Z,8Z,11Z,14Z)) (SMP24040); De Novo Triacylglycerol Biosynthesis TG(24:1(15Z)/22:5(4Z,7Z,10Z,13Z,16Z)/20:4(8Z,11Z,14Z,17Z)) (SMP24046); De Novo Triacylglycerol Biosynthesis TG(24:1(15Z)/22:5(4Z,7Z,10Z,13Z,16Z)/20:5(5Z,8Z,11Z,14Z,17Z)) (SMP24047); De Novo Triacylglycerol Biosynthesis TG(24:1(15Z)/22:5(4Z,7Z,10Z,13Z,16Z)/22:2(13Z,16Z)) (SMP24041); De Novo Triacylglycerol Biosynthesis TG(24:1(15Z)/22:5(4Z,7Z,10Z,13Z,16Z)/22:4(7Z,10Z,13Z,16Z)) (SMP24042); De Novo Triacylglycerol Biosynthesis TG(24:1(15Z)/22:5(4Z,7Z,10Z,13Z,16Z)/22:5(4Z,7Z,10Z,13Z,16Z)) (SMP24043); De Novo Triacylglycerol Biosynthesis TG(24:1(15Z)/22:5(4Z,7Z,10Z,13Z,16Z)/22:5(7Z,10Z,13Z,16Z,19Z)) (SMP24048); De Novo Triacylglycerol Biosynthesis TG(24:1(15Z)/22:5(4Z,7Z,10Z,13Z,16Z)/22:6(4Z,7Z,10Z,13Z,16Z,19Z)) (SMP24049); De Novo Triacylglycerol Biosynthesis TG(24:1(15Z)/22:5(4Z,7Z,10Z,13Z,16Z)/24:1(15Z)) (SMP24037); De Novo Triacylglycerol Biosynthesis TG(24:1(15Z)/22:5(7Z,10Z,13Z,16Z,19Z)/18:2(9Z,12Z)) (SMP24103); De Novo Triacylglycerol Biosynthesis TG(24:1(15Z)/22:5(7Z,10Z,13Z,16Z,19Z)/18:3(6Z,9Z,12Z)) (SMP24104); De Novo Triacylglycerol Biosynthesis TG(24:1(15Z)/22:5(7Z,10Z,13Z,16Z,19Z)/18:3(9Z,12Z,15Z)) (SMP24109); De Novo Triacylglycerol Biosynthesis TG(24:1(15Z)/22:5(7Z,10Z,13Z,16Z,19Z)/18:4(6Z,9Z,12Z,15Z)) (SMP24110); De Novo Triacylglycerol Biosynthesis TG(24:1(15Z)/22:5(7Z,10Z,13Z,16Z,19Z)/20:2(11Z,14Z)) (SMP37143); De Novo Triacylglycerol Biosynthesis TG(24:1(15Z)/22:5(7Z,10Z,13Z,16Z,19Z)/20:3(8Z,11Z,14Z)) (SMP37144); De Novo Triacylglycerol Biosynthesis TG(24:1(15Z)/22:5(7Z,10Z,13Z,16Z,19Z)/20:4(5Z,8Z,11Z,14Z)) (SMP24105); De Novo Triacylglycerol Biosynthesis TG(24:1(15Z)/22:5(7Z,10Z,13Z,16Z,19Z)/20:4(8Z,11Z,14Z,17Z)) (SMP24111); De Novo Triacylglycerol Biosynthesis TG(24:1(15Z)/22:5(7Z,10Z,13Z,16Z,19Z)/20:5(5Z,8Z,11Z,14Z,17Z)) (SMP24112); De Novo Triacylglycerol Biosynthesis TG(24:1(15Z)/22:5(7Z,10Z,13Z,16Z,19Z)/22:2(13Z,16Z)) (SMP24106); De Novo Triacylglycerol Biosynthesis TG(24:1(15Z)/22:5(7Z,10Z,13Z,16Z,19Z)/22:4(7Z,10Z,13Z,16Z)) (SMP24107); De Novo Triacylglycerol Biosynthesis TG(24:1(15Z)/22:5(7Z,10Z,13Z,16Z,19Z)/22:5(4Z,7Z,10Z,13Z,16Z)) (SMP24108); De Novo Triacylglycerol Biosynthesis TG(24:1(15Z)/22:5(7Z,10Z,13Z,16Z,19Z)/22:5(7Z,10Z,13Z,16Z,19Z)) (SMP24113); De Novo Triacylglycerol Biosynthesis TG(24:1(15Z)/22:5(7Z,10Z,13Z,16Z,19Z)/22:6(4Z,7Z,10Z,13Z,16Z,19Z)) (SMP24114); De Novo Triacylglycerol Biosynthesis TG(24:1(15Z)/22:5(7Z,10Z,13Z,16Z,19Z)/24:1(15Z)) (SMP24102); De Novo Triacylglycerol Biosynthesis TG(24:1(15Z)/22:6(4Z,7Z,10Z,13Z,16Z,19Z)/18:2(9Z,12Z)) (SMP24116); De Novo Triacylglycerol Biosynthesis TG(24:1(15Z)/22:6(4Z,7Z,10Z,13Z,16Z,19Z)/18:3(6Z,9Z,12Z)) (SMP24117); De Novo Triacylglycerol Biosynthesis TG(24:1(15Z)/22:6(4Z,7Z,10Z,13Z,16Z,19Z)/18:3(9Z,12Z,15Z)) (SMP24122); De Novo Triacylglycerol Biosynthesis TG(24:1(15Z)/22:6(4Z,7Z,10Z,13Z,16Z,19Z)/18:4(6Z,9Z,12Z,15Z)) (SMP24123); De Novo Triacylglycerol Biosynthesis TG(24:1(15Z)/22:6(4Z,7Z,10Z,13Z,16Z,19Z)/20:2(11Z,14Z)) (SMP37145); De Novo Triacylglycerol Biosynthesis TG(24:1(15Z)/22:6(4Z,7Z,10Z,13Z,16Z,19Z)/20:3(8Z,11Z,14Z)) (SMP37146); De Novo Triacylglycerol Biosynthesis TG(24:1(15Z)/22:6(4Z,7Z,10Z,13Z,16Z,19Z)/20:4(5Z,8Z,11Z,14Z)) (SMP24118); De Novo Triacylglycerol Biosynthesis TG(24:1(15Z)/22:6(4Z,7Z,10Z,13Z,16Z,19Z)/20:4(8Z,11Z,14Z,17Z)) (SMP24124); De Novo Triacylglycerol Biosynthesis TG(24:1(15Z)/22:6(4Z,7Z,10Z,13Z,16Z,19Z)/20:5(5Z,8Z,11Z,14Z,17Z)) (SMP24125); De Novo Triacylglycerol Biosynthesis TG(24:1(15Z)/22:6(4Z,7Z,10Z,13Z,16Z,19Z)/22:2(13Z,16Z)) (SMP24119); De Novo Triacylglycerol Biosynthesis TG(24:1(15Z)/22:6(4Z,7Z,10Z,13Z,16Z,19Z)/22:4(7Z,10Z,13Z,16Z)) (SMP24120); De Novo Triacylglycerol Biosynthesis TG(24:1(15Z)/22:6(4Z,7Z,10Z,13Z,16Z,19Z)/22:5(4Z,7Z,10Z,13Z,16Z)) (SMP24121); De Novo Triacylglycerol Biosynthesis TG(24:1(15Z)/22:6(4Z,7Z,10Z,13Z,16Z,19Z)/22:5(7Z,10Z,13Z,16Z,19Z)) (SMP24126); De Novo Triacylglycerol Biosynthesis TG(24:1(15Z)/22:6(4Z,7Z,10Z,13Z,16Z,19Z)/22:6(4Z,7Z,10Z,13Z,16Z,19Z)) (SMP24127); De Novo Triacylglycerol Biosynthesis TG(24:1(15Z)/22:6(4Z,7Z,10Z,13Z,16Z,19Z)/24:1(15Z)) (SMP24115); De Novo Triacylglycerol Biosynthesis TG(24:1(15Z)/24:0/18:2(9Z,12Z)) (SMP23856); De Novo Triacylglycerol Biosynthesis TG(24:1(15Z)/24:0/18:3(6Z,9Z,12Z)) (SMP23857); De Novo Triacylglycerol Biosynthesis TG(24:1(15Z)/24:0/18:3(9Z,12Z,15Z)) (SMP23862); De Novo Triacylglycerol Biosynthesis TG(24:1(15Z)/24:0/18:4(6Z,9Z,12Z,15Z)) (SMP23863); De Novo Triacylglycerol Biosynthesis TG(24:1(15Z)/24:0/20:2(11Z,14Z)) (SMP37147); De Novo Triacylglycerol Biosynthesis TG(24:1(15Z)/24:0/20:3(8Z,11Z,14Z)) (SMP37148); De Novo Triacylglycerol Biosynthesis TG(24:1(15Z)/24:0/20:4(5Z,8Z,11Z,14Z)) (SMP23858); De Novo Triacylglycerol Biosynthesis TG(24:1(15Z)/24:0/20:4(8Z,11Z,14Z,17Z)) (SMP23864); De Novo Triacylglycerol Biosynthesis TG(24:1(15Z)/24:0/20:5(5Z,8Z,11Z,14Z,17Z)) (SMP23865); De Novo Triacylglycerol Biosynthesis TG(24:1(15Z)/24:0/22:2(13Z,16Z)) (SMP23859); De Novo Triacylglycerol Biosynthesis TG(24:1(15Z)/24:0/22:4(7Z,10Z,13Z,16Z)) (SMP23860); De Novo Triacylglycerol Biosynthesis TG(24:1(15Z)/24:0/22:5(4Z,7Z,10Z,13Z,16Z)) (SMP23861); De Novo Triacylglycerol Biosynthesis TG(24:1(15Z)/24:0/22:5(7Z,10Z,13Z,16Z,19Z)) (SMP23866); De Novo Triacylglycerol Biosynthesis TG(24:1(15Z)/24:0/22:6(4Z,7Z,10Z,13Z,16Z,19Z)) (SMP23867); De Novo Triacylglycerol Biosynthesis TG(24:1(15Z)/24:0/24:1(15Z)) (SMP23855); De Novo Triacylglycerol Biosynthesis TG(24:1(15Z)/24:1(15Z)/18:2(9Z,12Z)) (SMP23960); De Novo Triacylglycerol Biosynthesis TG(24:1(15Z)/24:1(15Z)/18:3(6Z,9Z,12Z)) (SMP23961); De Novo Triacylglycerol Biosynthesis TG(24:1(15Z)/24:1(15Z)/18:3(9Z,12Z,15Z)) (SMP23966); De Novo Triacylglycerol Biosynthesis TG(24:1(15Z)/24:1(15Z)/18:4(6Z,9Z,12Z,15Z)) (SMP23967); De Novo Triacylglycerol Biosynthesis TG(24:1(15Z)/24:1(15Z)/20:2(11Z,14Z)) (SMP37149); De Novo Triacylglycerol Biosynthesis TG(24:1(15Z)/24:1(15Z)/20:3(8Z,11Z,14Z)) (SMP37150); De Novo Triacylglycerol Biosynthesis TG(24:1(15Z)/24:1(15Z)/20:4(5Z,8Z,11Z,14Z)) (SMP23962); De Novo Triacylglycerol Biosynthesis TG(24:1(15Z)/24:1(15Z)/20:4(8Z,11Z,14Z,17Z)) (SMP23968); De Novo Triacylglycerol Biosynthesis TG(24:1(15Z)/24:1(15Z)/20:5(5Z,8Z,11Z,14Z,17Z)) (SMP23969); De Novo Triacylglycerol Biosynthesis TG(24:1(15Z)/24:1(15Z)/22:2(13Z,16Z)) (SMP23963); De Novo Triacylglycerol Biosynthesis TG(24:1(15Z)/24:1(15Z)/22:4(7Z,10Z,13Z,16Z)) (SMP23964); De Novo Triacylglycerol Biosynthesis TG(24:1(15Z)/24:1(15Z)/22:5(4Z,7Z,10Z,13Z,16Z)) (SMP23965); De Novo Triacylglycerol Biosynthesis TG(24:1(15Z)/24:1(15Z)/22:5(7Z,10Z,13Z,16Z,19Z)) (SMP23970); De Novo Triacylglycerol Biosynthesis TG(24:1(15Z)/24:1(15Z)/22:6(4Z,7Z,10Z,13Z,16Z,19Z)) (SMP23971); De Novo Triacylglycerol Biosynthesis TG(24:1(15Z)/24:1(15Z)/24:1(15Z)) (SMP23959); De Novo Triacylglycerol Biosynthesis TG(8:0/10:0/10:0) (SMP26796); De Novo Triacylglycerol Biosynthesis TG(8:0/10:0/12:0) (SMP26860); De Novo Triacylglycerol Biosynthesis TG(8:0/10:0/13:0) (SMP26850); De Novo Triacylglycerol Biosynthesis TG(8:0/10:0/14:0) (SMP26710); De Novo Triacylglycerol Biosynthesis TG(8:0/10:0/15:0) (SMP26762); De Novo Triacylglycerol Biosynthesis TG(8:0/10:0/16:0) (SMP26859); De Novo Triacylglycerol Biosynthesis TG(8:0/10:0/17:0) (SMP26896); De Novo Triacylglycerol Biosynthesis TG(8:0/10:0/18:0) (SMP26798); De Novo Triacylglycerol Biosynthesis TG(8:0/10:0/19:0) (SMP26789); De Novo Triacylglycerol Biosynthesis TG(8:0/10:0/20:0) (SMP26911); De Novo Triacylglycerol Biosynthesis TG(8:0/10:0/21:0) (SMP26926); De Novo Triacylglycerol Biosynthesis TG(8:0/10:0/22:0) (SMP26947); De Novo Triacylglycerol Biosynthesis TG(8:0/10:0/a-13:0) (SMP37151); De Novo Triacylglycerol Biosynthesis TG(8:0/10:0/a-15:0) (SMP37152); De Novo Triacylglycerol Biosynthesis TG(8:0/10:0/a-17:0) (SMP37153); De Novo Triacylglycerol Biosynthesis TG(8:0/10:0/a-21:0) (SMP37154); De Novo Triacylglycerol Biosynthesis TG(8:0/10:0/a-25:0) (SMP37155); De Novo Triacylglycerol Biosynthesis TG(8:0/10:0/i-12:0) (SMP37156); De Novo Triacylglycerol Biosynthesis TG(8:0/10:0/i-13:0) (SMP37157); De Novo Triacylglycerol Biosynthesis TG(8:0/10:0/i-14:0) (SMP37158); De Novo Triacylglycerol Biosynthesis TG(8:0/10:0/i-15:0) (SMP37159); De Novo Triacylglycerol Biosynthesis TG(8:0/10:0/i-16:0) (SMP37160); De Novo Triacylglycerol Biosynthesis TG(8:0/10:0/i-17:0) (SMP37161); De Novo Triacylglycerol Biosynthesis TG(8:0/10:0/i-18:0) (SMP37162); De Novo Triacylglycerol Biosynthesis TG(8:0/10:0/i-19:0) (SMP37163); De Novo Triacylglycerol Biosynthesis TG(8:0/10:0/i-20:0) (SMP37164); De Novo Triacylglycerol Biosynthesis TG(8:0/10:0/i-21:0) (SMP37165); De Novo Triacylglycerol Biosynthesis TG(8:0/10:0/i-22:0) (SMP37166); De Novo Triacylglycerol Biosynthesis TG(8:0/10:0/i-24:0) (SMP37167); De Novo Triacylglycerol Biosynthesis TG(8:0/12:0/10:0) (SMP26638); De Novo Triacylglycerol Biosynthesis TG(8:0/12:0/12:0) (SMP26778); De Novo Triacylglycerol Biosynthesis TG(8:0/12:0/13:0) (SMP26697); De Novo Triacylglycerol Biosynthesis TG(8:0/12:0/14:0) (SMP26900); De Novo Triacylglycerol Biosynthesis TG(8:0/12:0/15:0) (SMP26825); De Novo Triacylglycerol Biosynthesis TG(8:0/12:0/16:0) (SMP26649); De Novo Triacylglycerol Biosynthesis TG(8:0/12:0/17:0) (SMP26862); De Novo Triacylglycerol Biosynthesis TG(8:0/12:0/18:0) (SMP26897); De Novo Triacylglycerol Biosynthesis TG(8:0/12:0/19:0) (SMP26674); De Novo Triacylglycerol Biosynthesis TG(8:0/12:0/20:0) (SMP26732); De Novo Triacylglycerol Biosynthesis TG(8:0/12:0/21:0) (SMP26662); De Novo Triacylglycerol Biosynthesis TG(8:0/12:0/22:0) (SMP26846); De Novo Triacylglycerol Biosynthesis TG(8:0/12:0/a-13:0) (SMP37168); De Novo Triacylglycerol Biosynthesis TG(8:0/12:0/a-15:0) (SMP37169); De Novo Triacylglycerol Biosynthesis TG(8:0/12:0/a-17:0) (SMP37170); De Novo Triacylglycerol Biosynthesis TG(8:0/12:0/a-21:0) (SMP37171); De Novo Triacylglycerol Biosynthesis TG(8:0/12:0/a-25:0) (SMP37172); De Novo Triacylglycerol Biosynthesis TG(8:0/12:0/i-12:0) (SMP37173); De Novo Triacylglycerol Biosynthesis TG(8:0/12:0/i-13:0) (SMP37174); De Novo Triacylglycerol Biosynthesis TG(8:0/12:0/i-14:0) (SMP37175); De Novo Triacylglycerol Biosynthesis TG(8:0/12:0/i-15:0) (SMP37176); De Novo Triacylglycerol Biosynthesis TG(8:0/12:0/i-16:0) (SMP37177); De Novo Triacylglycerol Biosynthesis TG(8:0/12:0/i-17:0) (SMP37178); De Novo Triacylglycerol Biosynthesis TG(8:0/12:0/i-18:0) (SMP37179); De Novo Triacylglycerol Biosynthesis TG(8:0/12:0/i-19:0) (SMP37180); De Novo Triacylglycerol Biosynthesis TG(8:0/12:0/i-20:0) (SMP37181); De Novo Triacylglycerol Biosynthesis TG(8:0/12:0/i-21:0) (SMP37182); De Novo Triacylglycerol Biosynthesis TG(8:0/12:0/i-22:0) (SMP37183); De Novo Triacylglycerol Biosynthesis TG(8:0/12:0/i-24:0) (SMP37184); De Novo Triacylglycerol Biosynthesis TG(8:0/13:0/10:0) (SMP26887); De Novo Triacylglycerol Biosynthesis TG(8:0/13:0/12:0) (SMP26668); De Novo Triacylglycerol Biosynthesis TG(8:0/13:0/13:0) (SMP26770); De Novo Triacylglycerol Biosynthesis TG(8:0/13:0/14:0) (SMP26679); De Novo Triacylglycerol Biosynthesis TG(8:0/13:0/15:0) (SMP26637); De Novo Triacylglycerol Biosynthesis TG(8:0/13:0/16:0) (SMP26889); De Novo Triacylglycerol Biosynthesis TG(8:0/13:0/17:0) (SMP26681); De Novo Triacylglycerol Biosynthesis TG(8:0/13:0/18:0) (SMP26855); De Novo Triacylglycerol Biosynthesis TG(8:0/13:0/19:0) (SMP26772); De Novo Triacylglycerol Biosynthesis TG(8:0/13:0/20:0) (SMP26805); De Novo Triacylglycerol Biosynthesis TG(8:0/13:0/21:0) (SMP26748); De Novo Triacylglycerol Biosynthesis TG(8:0/13:0/22:0) (SMP26851); De Novo Triacylglycerol Biosynthesis TG(8:0/13:0/a-13:0) (SMP37185); De Novo Triacylglycerol Biosynthesis TG(8:0/13:0/a-15:0) (SMP37186); De Novo Triacylglycerol Biosynthesis TG(8:0/13:0/a-17:0) (SMP37187); De Novo Triacylglycerol Biosynthesis TG(8:0/13:0/a-21:0) (SMP37188); De Novo Triacylglycerol Biosynthesis TG(8:0/13:0/a-25:0) (SMP37189); De Novo Triacylglycerol Biosynthesis TG(8:0/13:0/i-12:0) (SMP37190); De Novo Triacylglycerol Biosynthesis TG(8:0/13:0/i-13:0) (SMP37191); De Novo Triacylglycerol Biosynthesis TG(8:0/13:0/i-14:0) (SMP37192); De Novo Triacylglycerol Biosynthesis TG(8:0/13:0/i-15:0) (SMP37193); De Novo Triacylglycerol Biosynthesis TG(8:0/13:0/i-16:0) (SMP37194); De Novo Triacylglycerol Biosynthesis TG(8:0/13:0/i-17:0) (SMP37195); De Novo Triacylglycerol Biosynthesis TG(8:0/13:0/i-18:0) (SMP37196); De Novo Triacylglycerol Biosynthesis TG(8:0/13:0/i-19:0) (SMP37197); De Novo Triacylglycerol Biosynthesis TG(8:0/13:0/i-20:0) (SMP37198); De Novo Triacylglycerol Biosynthesis TG(8:0/13:0/i-21:0) (SMP37199); De Novo Triacylglycerol Biosynthesis TG(8:0/13:0/i-22:0) (SMP37200); De Novo Triacylglycerol Biosynthesis TG(8:0/13:0/i-24:0) (SMP37201); De Novo Triacylglycerol Biosynthesis TG(8:0/14:0/10:0) (SMP26661); De Novo Triacylglycerol Biosynthesis TG(8:0/14:0/12:0) (SMP26706); De Novo Triacylglycerol Biosynthesis TG(8:0/14:0/13:0) (SMP26868); De Novo Triacylglycerol Biosynthesis TG(8:0/14:0/14:0) (SMP26891); De Novo Triacylglycerol Biosynthesis TG(8:0/14:0/15:0) (SMP26875); De Novo Triacylglycerol Biosynthesis TG(8:0/14:0/16:0) (SMP26779); De Novo Triacylglycerol Biosynthesis TG(8:0/14:0/17:0) (SMP26746); De Novo Triacylglycerol Biosynthesis TG(8:0/14:0/18:0) (SMP26808); De Novo Triacylglycerol Biosynthesis TG(8:0/14:0/19:0) (SMP26836); De Novo Triacylglycerol Biosynthesis TG(8:0/14:0/20:0) (SMP26931); De Novo Triacylglycerol Biosynthesis TG(8:0/14:0/21:0) (SMP26865); De Novo Triacylglycerol Biosynthesis TG(8:0/14:0/22:0) (SMP26727); De Novo Triacylglycerol Biosynthesis TG(8:0/14:0/a-13:0) (SMP37202); De Novo Triacylglycerol Biosynthesis TG(8:0/14:0/a-15:0) (SMP37203); De Novo Triacylglycerol Biosynthesis TG(8:0/14:0/a-17:0) (SMP37204); De Novo Triacylglycerol Biosynthesis TG(8:0/14:0/a-21:0) (SMP37205); De Novo Triacylglycerol Biosynthesis TG(8:0/14:0/a-25:0) (SMP37206); De Novo Triacylglycerol Biosynthesis TG(8:0/14:0/i-12:0) (SMP37207); De Novo Triacylglycerol Biosynthesis TG(8:0/14:0/i-13:0) (SMP37208); De Novo Triacylglycerol Biosynthesis TG(8:0/14:0/i-14:0) (SMP37209); De Novo Triacylglycerol Biosynthesis TG(8:0/14:0/i-15:0) (SMP37210); De Novo Triacylglycerol Biosynthesis TG(8:0/14:0/i-16:0) (SMP37211); De Novo Triacylglycerol Biosynthesis TG(8:0/14:0/i-17:0) (SMP37212); De Novo Triacylglycerol Biosynthesis TG(8:0/14:0/i-18:0) (SMP37213); De Novo Triacylglycerol Biosynthesis TG(8:0/14:0/i-19:0) (SMP37214); De Novo Triacylglycerol Biosynthesis TG(8:0/14:0/i-20:0) (SMP37215); De Novo Triacylglycerol Biosynthesis TG(8:0/14:0/i-21:0) (SMP37216); De Novo Triacylglycerol Biosynthesis TG(8:0/14:0/i-22:0) (SMP37217); De Novo Triacylglycerol Biosynthesis TG(8:0/14:0/i-24:0) (SMP37218); De Novo Triacylglycerol Biosynthesis TG(8:0/15:0/10:0) (SMP26881); De Novo Triacylglycerol Biosynthesis TG(8:0/15:0/12:0) (SMP26734); De Novo Triacylglycerol Biosynthesis TG(8:0/15:0/13:0) (SMP26882); De Novo Triacylglycerol Biosynthesis TG(8:0/15:0/14:0) (SMP26922); De Novo Triacylglycerol Biosynthesis TG(8:0/15:0/15:0) (SMP26874); De Novo Triacylglycerol Biosynthesis TG(8:0/15:0/16:0) (SMP26839); De Novo Triacylglycerol Biosynthesis TG(8:0/15:0/17:0) (SMP26787); De Novo Triacylglycerol Biosynthesis TG(8:0/15:0/18:0) (SMP26884); De Novo Triacylglycerol Biosynthesis TG(8:0/15:0/19:0) (SMP26925); De Novo Triacylglycerol Biosynthesis TG(8:0/15:0/20:0) (SMP26940); De Novo Triacylglycerol Biosynthesis TG(8:0/15:0/21:0) (SMP26700); De Novo Triacylglycerol Biosynthesis TG(8:0/15:0/22:0) (SMP26722); De Novo Triacylglycerol Biosynthesis TG(8:0/15:0/a-13:0) (SMP37219); De Novo Triacylglycerol Biosynthesis TG(8:0/15:0/a-15:0) (SMP37220); De Novo Triacylglycerol Biosynthesis TG(8:0/15:0/a-17:0) (SMP37221); De Novo Triacylglycerol Biosynthesis TG(8:0/15:0/a-21:0) (SMP37222); De Novo Triacylglycerol Biosynthesis TG(8:0/15:0/a-25:0) (SMP37223); De Novo Triacylglycerol Biosynthesis TG(8:0/15:0/i-12:0) (SMP37224); De Novo Triacylglycerol Biosynthesis TG(8:0/15:0/i-13:0) (SMP37225); De Novo Triacylglycerol Biosynthesis TG(8:0/15:0/i-14:0) (SMP37226); De Novo Triacylglycerol Biosynthesis TG(8:0/15:0/i-15:0) (SMP37227); De Novo Triacylglycerol Biosynthesis TG(8:0/15:0/i-16:0) (SMP37228); De Novo Triacylglycerol Biosynthesis TG(8:0/15:0/i-17:0) (SMP37229); De Novo Triacylglycerol Biosynthesis TG(8:0/15:0/i-18:0) (SMP37230); De Novo Triacylglycerol Biosynthesis TG(8:0/15:0/i-19:0) (SMP37231); De Novo Triacylglycerol Biosynthesis TG(8:0/15:0/i-20:0) (SMP37232); De Novo Triacylglycerol Biosynthesis TG(8:0/15:0/i-21:0) (SMP37233); De Novo Triacylglycerol Biosynthesis TG(8:0/15:0/i-22:0) (SMP37234); De Novo Triacylglycerol Biosynthesis TG(8:0/15:0/i-24:0) (SMP37235); De Novo Triacylglycerol Biosynthesis TG(8:0/16:0/10:0) (SMP26804); De Novo Triacylglycerol Biosynthesis TG(8:0/16:0/12:0) (SMP26741); De Novo Triacylglycerol Biosynthesis TG(8:0/16:0/13:0) (SMP26812); De Novo Triacylglycerol Biosynthesis TG(8:0/16:0/14:0) (SMP26648); De Novo Triacylglycerol Biosynthesis TG(8:0/16:0/15:0) (SMP26757); De Novo Triacylglycerol Biosynthesis TG(8:0/16:0/16:0) (SMP26776); De Novo Triacylglycerol Biosynthesis TG(8:0/16:0/17:0) (SMP26902); De Novo Triacylglycerol Biosynthesis TG(8:0/16:0/18:0) (SMP26705); De Novo Triacylglycerol Biosynthesis TG(8:0/16:0/19:0) (SMP26641); De Novo Triacylglycerol Biosynthesis TG(8:0/16:0/20:0) (SMP26930); De Novo Triacylglycerol Biosynthesis TG(8:0/16:0/21:0) (SMP26659); De Novo Triacylglycerol Biosynthesis TG(8:0/16:0/22:0) (SMP26908); De Novo Triacylglycerol Biosynthesis TG(8:0/16:0/a-13:0) (SMP37236); De Novo Triacylglycerol Biosynthesis TG(8:0/16:0/a-15:0) (SMP37237); De Novo Triacylglycerol Biosynthesis TG(8:0/16:0/a-17:0) (SMP37238); De Novo Triacylglycerol Biosynthesis TG(8:0/16:0/a-21:0) (SMP37239); De Novo Triacylglycerol Biosynthesis TG(8:0/16:0/a-25:0) (SMP37240); De Novo Triacylglycerol Biosynthesis TG(8:0/16:0/i-12:0) (SMP37241); De Novo Triacylglycerol Biosynthesis TG(8:0/16:0/i-13:0) (SMP37242); De Novo Triacylglycerol Biosynthesis TG(8:0/16:0/i-14:0) (SMP37243); De Novo Triacylglycerol Biosynthesis TG(8:0/16:0/i-15:0) (SMP37244); De Novo Triacylglycerol Biosynthesis TG(8:0/16:0/i-16:0) (SMP37245); De Novo Triacylglycerol Biosynthesis TG(8:0/16:0/i-17:0) (SMP37246); De Novo Triacylglycerol Biosynthesis TG(8:0/16:0/i-18:0) (SMP37247); De Novo Triacylglycerol Biosynthesis TG(8:0/16:0/i-19:0) (SMP37248); De Novo Triacylglycerol Biosynthesis TG(8:0/16:0/i-20:0) (SMP37249); De Novo Triacylglycerol Biosynthesis TG(8:0/16:0/i-21:0) (SMP37250); De Novo Triacylglycerol Biosynthesis TG(8:0/16:0/i-22:0) (SMP37251); De Novo Triacylglycerol Biosynthesis TG(8:0/16:0/i-24:0) (SMP37252); De Novo Triacylglycerol Biosynthesis TG(8:0/17:0/10:0) (SMP26768); De Novo Triacylglycerol Biosynthesis TG(8:0/17:0/12:0) (SMP26819); De Novo Triacylglycerol Biosynthesis TG(8:0/17:0/13:0) (SMP26728); De Novo Triacylglycerol Biosynthesis TG(8:0/17:0/14:0) (SMP26810); De Novo Triacylglycerol Biosynthesis TG(8:0/17:0/15:0) (SMP26807); De Novo Triacylglycerol Biosynthesis TG(8:0/17:0/16:0) (SMP26876); De Novo Triacylglycerol Biosynthesis TG(8:0/17:0/17:0) (SMP26802); De Novo Triacylglycerol Biosynthesis TG(8:0/17:0/18:0) (SMP26797); De Novo Triacylglycerol Biosynthesis TG(8:0/17:0/19:0) (SMP26738); De Novo Triacylglycerol Biosynthesis TG(8:0/17:0/20:0) (SMP26647); De Novo Triacylglycerol Biosynthesis TG(8:0/17:0/21:0) (SMP26724); De Novo Triacylglycerol Biosynthesis TG(8:0/17:0/22:0) (SMP26769); De Novo Triacylglycerol Biosynthesis TG(8:0/17:0/a-13:0) (SMP37253); De Novo Triacylglycerol Biosynthesis TG(8:0/17:0/a-15:0) (SMP37254)